One subsystem of PJ (cumbof/muODE), a genome-scale metabolic model of an organism or community that the file does not name: 4 reactions and 4 genes.

1. glycolaldehyde:NAD+ oxidoreductase, EC 1.2.1.21
   H2O + NAD + Glycolaldehyde <=> 2 H+ + NADH + Glycolate  (cytosol)
   Genes: CP102285_1_1276
   KEGG R01333; MetaNetX MNXR100060

2. ATP:L-fuculose 1-phosphotransferase, EC 2.7.1.51
   ATP + L-Fuculose => H+ + ADP + L-Fuculose1-phosphate  (cytosol)
   Genes: CP102285_1_1463
   KEGG R03241; MetaNetX MNXR99469

3. L-Fuculose-1-phosphate lactaldehyde-lyase, EC 4.1.2.17
   L-Fuculose1-phosphate <=> Glycerone-phosphate + L-Lactaldehyde  (cytosol)
   Genes: CP102285_1_2880 or CP102285_1_437
   KEGG R02262; MetaNetX MNXR99470

4. (S)-lactaldehyde:NAD+ oxidoreductase, EC 1.2.1.21
   H2O + NAD + L-Lactaldehyde => 2 H+ + NADH + L-Lactate  (cytosol)
   Genes: CP102285_1_1276
   KEGG R01446; MetaNetX MNXR101018

Genes: CP102285_1_1276, CP102285_1_2880, CP102285_1_437, CP102285_1_1463

Subsystem: D-arabinose degradation I